A KEGG organism pathway
Organism: Staphylococcus aureus subsp. aureus ST228/16035 (MRSA) (Prokaryotes > Bacteria > Bacilli > Staphylococcus)
Genes are placed on KEGG's reference pathway by orthology. The organism may not use every step.
Only part of this genome's gene assignments is listed here.

[Reactions]
di-trans,poly-cis-Undecaprenyl diphosphate => di-trans,poly-cis-Undecaprenyl phosphate. di-trans,poly-cis-Undecaprenyl diphosphate + H2O <=> di-trans,poly-cis-Undecaprenyl phosphate + Orthophosphate (R05627, EC 3.6.1.27). Catalysed by undecaprenyl-diphosphatase: uppP (SAI4T8_1005290); undecaprenyl-diphosphatase: SAI4T8_1010240.
D-Alanine + (DAG)1 (Glc)2 (GlcNAc)1 (Gro)2 (*)1 (P)2 => (Ala)1 (DAG)1 (Glc)2 (GlcNAc)1 (Gro)2 (*)1 (P)2. ATP + D-Alanine + G13185 <=> AMP + Diphosphate + G13186 (R12812, EC 6.1.1.13). Catalysed by D-alanine--poly(phosphoribitol) ligase subunit 1: dltA (SAI4T8_1006540); membrane protein involved in D-alanine export: dltB (SAI4T8_1006550); D-alanine transfer protein: dltD (SAI4T8_1006560).
D-Alanine + (DAG)1 (Gal)2 (Glc)1 (Gro)2 (*)1 (P)2 => (Ala)1 (DAG)1 (Gal)2 (Glc)1 (Gro)2 (*)1 (P)2. ATP + D-Alanine + G13192 <=> AMP + Diphosphate + G13193 (R12904, EC 6.1.1.13). Catalysed by D-alanine--poly(phosphoribitol) ligase subunit 1: dltA; membrane protein involved in D-alanine export: dltB; D-alanine transfer protein: dltD.
UDP-N-acetyl-D-glucosamine + di-trans,poly-cis-Undecaprenyl phosphate => N-Acetyl-alpha-D-glucosaminyl-diphospho-ditrans,octacis-undecaprenol. UDP-N-acetyl-D-glucosamine + di-trans,poly-cis-Undecaprenyl phosphate <=> N-Acetyl-alpha-D-glucosaminyl-diphospho-ditrans,octacis-undecaprenol + UMP (R12859, EC 2.7.8.33). Catalysed by UDP-GlcNAc:undecaprenyl-phosphate/decaprenyl-phosphate GlcNAc-1-phosphate transferase: llm (SAI4T8_1005810).
N-Acetyl-alpha-D-glucosaminyl-diphospho-ditrans,octacis-undecaprenol + UDP-N-acetyl-D-mannosamine => N-Acetyl-beta-D-mannosaminyl-(1->4)-N-acetyl-alpha-D-glucosaminyl-diphospho-ditrans,octacis-undecaprenol. UDP-N-acetyl-D-mannosamine + N-Acetyl-alpha-D-glucosaminyl-diphospho-ditrans,octacis-undecaprenol <=> N-Acetyl-beta-D-mannosaminyl-(1->4)-N-acetyl-alpha-D-glucosaminyl-diphospho-ditrans,octacis-undecaprenol + UDP (R06129, EC 2.4.1.187). Catalysed by N-acetylglucosaminyldiphosphoundecaprenol N-acetyl-beta-D-mannosaminyltransferase: wecG (SAI4T8_1004900).
N-Acetyl-beta-D-mannosaminyl-(1->4)-N-acetyl-alpha-D-glucosaminyl-diphospho-ditrans,octacis-undecaprenol + CDP-glycerol => 4-O-[(2R)-1-Glycerophospho]-N-acetyl-beta-D-mannosaminyl-(1->4)-N-acetyl-alpha-D-glucosaminyl-diphospho-ditrans,octacis-undecaprenol. CDP-glycerol + N-Acetyl-beta-D-mannosaminyl-(1->4)-N-acetyl-alpha-D-glucosaminyl-diphospho-ditrans,octacis-undecaprenol <=> CMP + 4-O-[(2R)-1-Glycerophospho]-N-acetyl-beta-D-mannosaminyl-(1->4)-N-acetyl-alpha-D-glucosaminyl-diphospho-ditrans,octacis-undecaprenol (R12860, EC 2.7.8.44). Catalysed by teichoic acid glycerol-phosphate primase: SAI4T8_1004930.
PolyGroP-WTA + UDP-D-glucose => alpha-Glycosylated WTA. n UDP-D-glucose + PolyGroP-WTA <=> n UDP + alpha-Glycosylated WTA (R12862, EC 2.4.1.52). Catalysed by poly(glycerol-phosphate) alpha-glucosyltransferase: SAI4T8_1000400, SAI4T8_1004340, SAI4T8_1004350.
D-Alanine + alpha-Glycosylated WTA => (Ala)1 (Glc)1 (GlcNAc)1 (Gro)2 (ManNAc)1 (*)1 (P)2 (PP-Und)1. ATP + D-Alanine + alpha-Glycosylated WTA <=> AMP + Diphosphate + G13180 (R12863, EC 6.1.1.13). Catalysed by D-alanine--poly(phosphoribitol) ligase subunit 1: dltA; membrane protein involved in D-alanine export: dltB; D-alanine transfer protein: dltD.
CDP-ribitol + Und-PP-GlcNAc-ManNAc-GroP-RboP => PolyRboP-WTA. n CDP-ribitol + Und-PP-GlcNAc-ManNAc-GroP-RboP <=> n CMP + PolyRboP-WTA (R12865, EC 2.7.8.47). Catalysed by CDP-ribitol ribitolphosphotransferase / teichoic acid ribitol-phosphate polymerase: SAI4T8_1001940, SAI4T8_1001980.
D-Alanine + beta-Glycosylated WTA => (Ala)1 (Glc)1 (GlcNAc)1 (Gro)1 (ManNAc)1 (Rib-ol)2 (*)1 (P)3 (PP-Und)1. ATP + D-Alanine + beta-Glycosylated WTA <=> AMP + Diphosphate + G13171 (R12867, EC 6.1.1.13). Catalysed by D-alanine--poly(phosphoribitol) ligase subunit 1: dltA; membrane protein involved in D-alanine export: dltB; D-alanine transfer protein: dltD.
CDP-glycerol + 4-O-[(2R)-1-Glycerophospho]-N-acetyl-beta-D-mannosaminyl-(1->4)-N-acetyl-alpha-D-glucosaminyl-diphospho-ditrans,octacis-undecaprenol => (GlcNAc)1 (Gro)2 (ManNAc)1 (P)2 (PP-Und)1. CDP-glycerol + 4-O-[(2R)-1-Glycerophospho]-N-acetyl-beta-D-mannosaminyl-(1->4)-N-acetyl-alpha-D-glucosaminyl-diphospho-ditrans,octacis-undecaprenol <=> CMP + G13172 (R12868, EC 2.7.8.45). Catalysed by teichoic acid glycerol-phosphate transferase: SAI4T8_1001950.
(GlcNAc)1 (Gro)2 (ManNAc)1 (P)2 (PP-Und)1 + CDP-ribitol => (GlcNAc)1 (Gro)2 (ManNAc)1 (Rib-ol)1 (*)1 (P)3 (PP-Und)1. n CDP-ribitol + G13172 <=> n CMP + G13173 (R12869, EC 2.7.8.14). Catalysed by CDP-ribitol ribitolphosphotransferase / teichoic acid ribitol-phosphate polymerase: SAI4T8_1001940, SAI4T8_1001980.
D-Alanine + alpha-O-GlcNAcylated WTA => (Ala)1 (GlcNAc)2 (Gro)2 (ManNAc)1 (Rib-ol)1 (*)1 (P)3 (PP-Und)1. ATP + D-Alanine + alpha-O-GlcNAcylated WTA <=> AMP + Diphosphate + G13175 (R12871, EC 6.1.1.13). Catalysed by D-alanine--poly(phosphoribitol) ligase subunit 1: dltA; membrane protein involved in D-alanine export: dltB; D-alanine transfer protein: dltD.
(GlcNAc)1 (Gro)2 (ManNAc)1 (Rib-ol)1 (*)1 (P)3 (PP-Und)1 + UDP-N-acetyl-D-glucosamine => beta-O-GlcNAcylated WTA. n UDP-N-acetyl-D-glucosamine + G13173 <=> n UDP + beta-O-GlcNAcylated WTA (R12872, EC 2.4.1.355). Catalysed by poly(ribitol-phosphate) beta-N-acetylglucosaminyltransferase: SAI4T8_1001990.
D-Alanine + beta-O-GlcNAcylated WTA => (Ala)1 (GlcNAc)2 (Gro)2 (ManNAc)1 (Rib-ol)1 (*)1 (P)3 (PP-Und)1. ATP + D-Alanine + beta-O-GlcNAcylated WTA <=> AMP + Diphosphate + G13177 (R12873, EC 6.1.1.13). Catalysed by D-alanine--poly(phosphoribitol) ligase subunit 1: dltA; membrane protein involved in D-alanine export: dltB; D-alanine transfer protein: dltD.
D-Alanine + (GlcNAc)2 (Gro)2 (ManNAc)1 (Rib-ol)1 (*)1 (P)3 (PP-Und)1 => (Ala)1 (GlcNAc)2 (Gro)2 (ManNAc)1 (Rib-ol)1 (*)1 (P)3 (PP-Und)1. ATP + D-Alanine + G13178 <=> AMP + Diphosphate + G13179 (R12875, EC 6.1.1.13). Catalysed by D-alanine--poly(phosphoribitol) ligase subunit 1: dltA; membrane protein involved in D-alanine export: dltB; D-alanine transfer protein: dltD.
UDP-N-acetyl-alpha-D-glucosamine => UDP-2-acetamido-4-dehydro-2,6-dideoxyglucose. UDP-N-acetyl-alpha-D-glucosamine <=> UDP-2-acetamido-4-dehydro-2,6-dideoxyglucose + H2O (R10266, EC 4.2.1.135). Catalysed by UDP-N-acetylglucosamine 4,6-dehydratase: SAI4T8_1001070.
UDP-D-glucose + 1,2-Diacyl-sn-glycerol => beta-Glc-DAG. UDP-D-glucose + 1,2-Diacyl-sn-glycerol <=> UDP + beta-Glc-DAG (R12898, EC 2.4.1.315). Catalysed by processive 1,2-diacylglycerol beta-glucosyltransferase: ugtP (SAI4T8_1007190).
UDP-D-glucose + beta-Glc-DAG => Glc2-DAG. UDP-D-glucose + beta-Glc-DAG <=> UDP + Glc2-DAG (R12899, EC 2.4.1.315). Catalysed by processive 1,2-diacylglycerol beta-glucosyltransferase: ugtP.
Phosphatidylglycerol + Glc2-DAG => GroP-Glc2DAG. Phosphatidylglycerol + Glc2-DAG <=> 1,2-Diacyl-sn-glycerol + GroP-Glc2DAG (R12900, EC 2.7.8.20). Catalysed by lipoteichoic acid synthase: SAI4T8_1005560.
Phosphatidylglycerol + GroP-Glc2DAG => Polyglycerolphosphate lipoteichoic acid. n Phosphatidylglycerol + GroP-Glc2DAG <=> n 1,2-Diacyl-sn-glycerol + Polyglycerolphosphate lipoteichoic acid (R12901). Catalysed by lipoteichoic acid synthase: SAI4T8_1005560.
Phosphatidylglycerol + GroP-Gal-Glc-DAG => Polyglycerolphosphate lipoteichoic acid. n Phosphatidylglycerol + GroP-Gal-Glc-DAG <=> n 1,2-Diacyl-sn-glycerol + Polyglycerolphosphate lipoteichoic acid (R12813). Catalysed by lipoteichoic acid synthase: SAI4T8_1005560.

This pathway is Teichoic acid biosynthesis - Staphylococcus aureus subsp. aureus ST228/16035 (MRSA).
KEGG pathway sauq00552
Class: Metabolism > Glycan biosynthesis and metabolism
